# Cardiolipin Biosynthesis CL(12:0/16:1(11Z)/18:1(11Z)/24:0) (SMP0006553, PW007351)

Organism: Saccharomyces cerevisiae
Category: Metabolite Pathway / Metabolic

## Steps
1. Hydrogen Ion + Glycerone phosphate + NADPH => NADP + Glycerol 3-phosphate
2. (2E)-Hexadecenoyl-CoA + Glycerol 3-phosphate => Coenzyme A + 1-palmitoylglycerol 3-phosphate; enzyme: Glycerol-3-phosphate O-acyltransferase (GPT2, SCT1)
3. Palmityl-CoA + 1-palmitoylglycerol 3-phosphate => Coenzyme A + PA(12:0/16:1(11Z)); enzyme: oleoyl-CoA: lysophosphatidate acyltransferase (LOA1, ALE1, TGL4, SLC1, TGL5)
4. Transport: PA(12:0/16:1(11Z)) [Mitochondrial Outer Membrane] => PA(12:0/16:1(11Z)) [Inner Membrane]; transporter: Ups1/Mdm35p heterodimer (UPS1, MDM35)
5. Transport: PA(12:0/16:1(11Z)) [Endoplasmic Reticulum] => PA(12:0/16:1(11Z)) [Mitochondrial Outer Membrane]; transporter: ERMES COMPLEX (MMM1, MDM12, MDM10, MDM34)
6. Cytidine triphosphate + Hydrogen Ion + PA(12:0/16:1(11Z)) => Pyrophosphate + CDP-DG(12:0/16:1(11Z)); enzyme: Phosphatidate cytidylyltransferase (CDS1, TAM41); EC 2.7.7.41
7. Glycerol 3-phosphate + CDP-DG(12:0/16:1(11Z)) => Cytidine monophosphate + PGP(16:0/16:0) + Hydrogen Ion; enzyme: CDP-diacylglycerol--glycerol-3-phosphate 3-phosphatidyltransferase (PGS1); EC 2.7.8.5
8. Water + PGP(16:0/16:0) => PG(16:0/16:0) + Phosphate; enzyme: Phosphatidylglycerophosphatase GEP4, mitochondrial (GEP4); EC 3.1.3.27
9. CDP-DG(18:1(11Z)/24:0) + PG(16:0/16:0) => Cytidine monophosphate + CL(12:0/16:1(11Z)/18:1(11Z)/24:0) + Hydrogen Ion; enzyme: Cardiolipin synthase (CMP-forming) (CRD1); EC 2.7.8.41
10. CL(12:0/16:1(11Z)/18:1(11Z)/24:0) => CL(12:0/16:1(11Z)/18:1(11Z)/24:0) (the change is not specified)
11. CL(12:0/16:1(11Z)/18:1(11Z)/24:0) => 1-MLCL(0:0/16:0/16:0/16:0); enzyme: lipase Cldp1 (CENPK1137D_3078)
12. 1-MLCL(0:0/16:0/16:0/16:0) => 2-MLCL(16:0/16:0/16:0/0:0)
13. 2-MLCL(16:0/16:0/16:0/0:0) => 2-MLCL(16:0/16:0/16:0/0:0) (the change is not specified)
14. 2-MLCL(16:0/16:0/16:0/0:0) => CL(12:0/16:1(11Z)/18:1(11Z)/24:0); enzyme: transacylase Taz1p (CENPK1137D_1833)

## Proteins
Glycerol-3-phosphate O-acyltransferase 2 (GPT2, P36148); Glycerol-3-phosphate O-acyltransferase 1 (SCT1, P32784); acyl-CoA:lyso-phospholipid acyltransferase (ALE1, Q08548); Probable 1-acyl-sn-glycerol-3-phosphate acyltransferase (SLC1, P33333); Lipase 4 (TGL4, P36165); Lysophosphatidic acid:oleoyl-CoA acyltransferase 1 (LOA1, Q06508); Lipase 5 (TGL5, Q12043); CDP-diacylglycerol--glycerol-3-phosphate 3-phosphatidyltransferase (PGS1, P25578); Phosphatidate cytidylyltransferase, mitochondrial (TAM41, P53230); Phosphatidylglycerophosphatase GEP4, mitochondrial (GEP4, P38812); Protein UPS1, mitochondrial (UPS1, Q05776); Mitochondrial distribution and morphology protein 34 (MDM34, P53083); Phosphatidate cytidylyltransferase (CDS1, P38221); Mitochondrial distribution and morphology protein 35 (MDM35, O60200); Maintenance of mitochondrial morphology protein 1 (MMM1, P41800); Mitochondrial distribution and morphology protein 10 (MDM10, P18409); Mitochondrial distribution and morphology protein 12 (MDM12, Q92328); Cardiolipin synthase (CMP-forming) (CRD1, Q07560); lipase Cldp1 (CENPK1137D_3078, N1P9W4); transacylase Taz1p (CENPK1137D_1833, N1NWI7)

## Metabolites
(2E)-Hexadecenoyl-CoA; 1-MLCL(0:0/16:0/16:0/16:0); 1-palmitoylglycerol 3-phosphate; 2-MLCL(16:0/16:0/16:0/0:0); CDP-DG(12:0/16:1(11Z)); CDP-DG(18:1(11Z)/24:0); CL(12:0/16:1(11Z)/18:1(11Z)/24:0); Coenzyme A; Cytidine monophosphate; Cytidine triphosphate; Glycerol 3-phosphate; Glycerone phosphate; Hydrogen Ion; NADP; NADPH; PA(12:0/16:1(11Z)); PG(16:0/16:0); PGP(16:0/16:0); Palmityl-CoA; Phosphate; Pyrophosphate; Water

## Description
The biosynthesis of cardiolipin (CL) begins in the endoplasmic reticulum. Glycerone phosphate interacts with an NADPH resulting in the release of NADP and glycerol 3-phosphate. Glycerol 3-phosphate reacts with glycerol-3-phosphate O-acyltransferase resulting in the release of 1-acyl-sn-glycerol 3-phosphate (lysophosphatidic acid or LysoPA). The resulting compound reacts with an acyl-CoA via lysophosphatidate acyltransferase, resulting in the release of a phosphatidic acid (PA or 1,2-diacyl-sn-glycerol 3-phosphate). Phosphatidic acid is transported to the mitochondrial outer membrane. Once in, it gets transported into the mitochondrial inner membrane. The phosphatidic acid reacts with cytidine triphosphate through a phosphatidate cytidyltransferase resulting in the release of a CDP-diacylglycerol (CDP-DG). The resulting compound reacts with a glycerol 3-phosphate through a CDP-diacylglycerol-glycerol-3-phosphate 3-phosphatidyltransferase resulting in the release of cytidine monophosphate and phosphatidylglycerophosphate (PGP). PGP reacts with phosphatidylglycerophosphatase GEP4 resulting in the release of phosphatidylglycerol (PG). PG reacts with a CDP-DG through a cardiolipin synthase resulting in the release of CL and cytidine monophosphate. Cardiolipin remodelling begins with the removal of an acyl chain to form 1-monolysocardiolipin (1-MLCL) via the lipase Cld1p. This is followed by the enzyme Taz1p transferring an acyl chain from a phospholipid (e.g. phosphatidylcholine) to reform cardiolipin.

## References
PMID 8196651, PMID 7961476, PMID 15210723, PMID 7476212, PMID 8789261, PMID 9169874, PMID 11544256, PMID 8196765, PMID 24374639, PMID 7608137, PMID 1332308, PMID 8972579, PMID 8203164